Streptomycin biosynthesis in Bordetella parapertussis Bpp5
Subsystem of KBase model GCF_000317935.1, a genome-scale metabolic model of Bordetella parapertussis Bpp5. It holds 5 reactions and 6 genes.
The model file names no subsystems; reactions are grouped by the subsystem or pathway that their identifiers have in BiGG, VMH, KEGG or MetaCyc, so a group may be only a fragment of its pathway.

reaction | equation | compartment | EC | gene rule | PMID
rxn00883_c0: 1D-myo-Inositol 3-phosphate phosphohydrolase | H2O + Inositol 3-phosphate -> Phosphate + L-Inositol | cytosol | 3.1.3.25 | BN117_1432 and BN117_0956 | -
rxn02003_c0: dTDP-6-deoxy-L-mannose:NADP+ 4-oxidoreductase | NADP + dTDP-rhamnose <-> NADPH + H+ + dTDP-4-oxo-L-rhamnose | cytosol | 1.1.1.133 | BN117_0171 | -
rxn02000_c0: dTDP-4-dehydro-6-deoxy-D-glucose 3,5-epimerase | dTDP-4-oxo-6-deoxy-D-glucose <-> dTDP-4-oxo-L-rhamnose | cytosol | 5.1.3.13 | BN117_0170 | -
rxn01675_c0: dTTP:alpha-D-glucose-1-phosphate thymidylyltransferase | Glucose-1-phosphate + TTP -> PPi + dTDPglucose | cytosol | 2.7.7.24 | - | -
rxn01997_c0: dTDPglucose 4,6-hydro-lyase | dTDPglucose -> H2O + dTDP-4-oxo-6-deoxy-D-glucose | cytosol | 4.2.1.46 | BN117_0172 and BN117_4347 | -

Genes: BN117_0170, BN117_0172, BN117_4347, BN117_1432, BN117_0956, BN117_0171